Peptide metabolism in Enterococcus faecalis D1
Subsystem of AGORA2 Enterococcus faecalis D1, a genome-scale metabolic model of Enterococcus faecalis D1, version 2.01. It holds 18 reactions and 2 genes.

- L-alanyl-L-aspartate + H2O <-> L-alanine + L-aspartate in the cytosol. Hydrolysis of L-alanyl-L-aspartate (EC 3.4.11.23), encoded by WU9_RS13105 or WU9_RS07570.
- L-alanyl-L-glutamine + H2O <-> L-alanine + L-glutamine in the cytosol. Hydrolysis of L-alanyl-L-glutamine (EC 3.4.11.23), encoded by WU9_RS13105 or WU9_RS07570.
- L-alanyl-L-glutamate + H2O <-> L-alanine + L-glutamate in the cytosol. Hydrolysis of L-alanyl-L-glutamate (EC 3.4.11.23), encoded by WU9_RS13105 or WU9_RS07570.
- L-alanylglycine + H2O <-> L-alanine + Glycine in the cytosol. Hydrolysis of L-alanylglycine (EC 3.4.11.23), encoded by WU9_RS13105 or WU9_RS07570.
- L-alanyl-L-histidine + H2O <-> L-alanine + L-histidine in the cytosol. Hydrolysis of L-alanyl-L-histidine (EC 3.4.11.23), encoded by WU9_RS13105 or WU9_RS07570.
- L-alanyl-L-leucine + H2O <-> L-alanine + L-leucine in the cytosol. Hydrolysis of L-alanyl-L-leucine (EC 3.4.11.23), encoded by WU9_RS13105 or WU9_RS07570.
- L-alanyl-L-threonine + H2O <-> L-alanine + L-threonine in the cytosol. Hydrolysis of L-alanyl-L-threonine (EC 3.4.11.23), encoded by WU9_RS13105 or WU9_RS07570.
- H2O + L-methionyl-L-alanine <-> L-alanine + L-methionine in the cytosol. Hydrolysis of L-methionyl-L-alanine (EC 3.4.11.23), encoded by WU9_RS13105 or WU9_RS07570.
- Glycyl-L-methionine + H2O <-> Glycine + L-methionine in the cytosol. Hydrolysis of Glycyl-L-methionine (EC 3.4.11.23), encoded by WU9_RS13105 or WU9_RS07570.
- Glycyl-L-asparagine + H2O <-> L-asparagine + Glycine in the cytosol. Hydrolysis of Glycyl-L-asparagine (EC 3.4.11.23), encoded by WU9_RS13105 or WU9_RS07570.
- Glycyl-L-aspartate + H2O <-> L-aspartate + Glycine in the cytosol. Hydrolysis of Glycyl-L-aspartate (EC 3.4.11.23), encoded by WU9_RS13105 or WU9_RS07570.
- Glycyl-L-glutamine + H2O <-> L-glutamine + Glycine in the cytosol. Hydrolysis of Glycyl-L-glutamine (EC 3.4.11.23), encoded by WU9_RS13105 or WU9_RS07570.
- Glycyl-L-glutamate + H2O <-> L-glutamate + Glycine in the cytosol. Hydrolysis of Glycyl-L-glutamate (EC 3.4.11.23), encoded by WU9_RS13105 or WU9_RS07570.
- Glycylleucine + H2O <-> Glycine + L-leucine in the cytosol. Hydrolysis of Glycylleucine (EC 3.4.11.2), encoded by WU9_RS13105 or WU9_RS07570.
- Glycylphenylalanine + H2O <-> Glycine + L-phenylalanine in the cytosol. Hydrolysis of Glycylphenylalanine (EC 3.4.11.2), encoded by WU9_RS13105 or WU9_RS07570.
- Glycylproline + H2O <-> Glycine + L-proline in the cytosol. Hydrolysis of Prolylglycine (EC 3.4.13.18), encoded by WU9_RS13105 or WU9_RS07570.
- Glycyl-L-tyrosine + H2O <-> Glycine + L-tyrosine in the cytosol. Hydrolysis of Glycyl-L-tyrosine (EC 3.4.11.23), encoded by WU9_RS13105 or WU9_RS07570.
- Gly-Cys + H2O -> L-cysteine + Glycine in the cytosol. Gly-Cys aminopeptidase, encoded by WU9_RS13105 or WU9_RS07570.

Genes: WU9_RS13105, WU9_RS07570